One subsystem of Model Exported from COBRA Toolbox (pkocabas80/iPichia2), a genome-scale metabolic model of Komagataella phaffii GS115: 54 reactions and 40 genes.

1. Alanyl-tRNA synthetase
   ATP + l-alanine + trna(ala) => diphosphate + AMP + l-alanyl-trna(ala)  (mitochondrion)

2. Cysteinyl-tRNA synthetase
   ATP + l-cysteine + trna(cys) => diphosphate + AMP + l-cysteinyl-trna(cys)  (mitochondrion)

3. glutamyl-tRNA(Gln) amidotransferase, EC 6.3.5.7
   H2O + l-glutamine + ATP + l-glutamyl-trna(gln) => h+ + phosphate + l-glutamate + ADP + l-glutaminyl-trna(gln)  (cytosol)

4. Glutamyl-tRNA synthetase, EC 6.1.1, 6.1.1.17, 6.1.1.24
   l-glutamate + ATP + trna (glu) => diphosphate + AMP + l-glutamyl-trna(glu)  (cytosol)
   Genes: PAS_chr1-4_0598

5. glutamyl-tRNA(Gln) amidotransferase
   H2O + ATP + l-glutamine + l-glutamyl-trna(gln) => h+ + phosphate + ADP + l-glutamate + l-glutaminyl-trna(gln)  (mitochondrion)
   Genes: PAS_chr2-1_0400 and PAS_chr4_0705 and PAS_chr4_0715

6. glutamyl-tRNA synthetase, mitochondrial, EC 6.1.1, 6.1.1.17, 6.1.1.24
   ATP + l-glutamate + trna (glu) => diphosphate + AMP + l-glutamyl-trna(glu)  (mitochondrion)
   Genes: PAS_chr1-1_0241

7. Glutaminyl-tRNA synthetase
   ATP + l-glutamine + trna(gln) => diphosphate + AMP + l-glutaminyl-trna(gln)  (mitochondrion)

8. Glycyl-tRNA synthetase
   ATP + glycine + trna(gly) => diphosphate + AMP + glycyl-trna(gly)  (mitochondrion)

9. Prolyl-tRNA synthetase
   ATP + l-proline + trna(pro) => diphosphate + AMP + l-prolyl-trna(pro)  (mitochondrion)
   Genes: PAS_chr2-2_0209

10. Seryl-tRNA synthetase
   ATP + l-serine + trna(ser) => diphosphate + AMP + l-seryl-trna(ser)  (mitochondrion)
   Genes: PAS_chr1-4_0104 or PAS_chr1-4_0463

11. S-Adenosyl-L-methionine:tRNA guanine N2-methyltransferase
   trna(ala) + s-adenosyl-l-methionine <=> s-adenosyl-l-homocysteine + trna containing n2-methylguanine  (mitochondrion)

12. S-Adenosyl-L-methionine:tRNA guanine N2-methyltransferase
   s-adenosyl-l-methionine + trna guanine <=> s-adenosyl-l-homocysteine + trna containing n2-methylguanine  (mitochondrion)

13. S-Adenosyl-L-methionine:tRNA guanine N2-methyltransferase
   s-adenosyl-l-methionine + trna guanine <=> s-adenosyl-l-homocysteine + trna containing n2-methylguanine  (cytosol)

14. delta2-isopentenyl-diphosphate:tRNA isopentenyltransferase
   dimethylallyl diphosphate + trna => diphosphate + trna containing 6-isopentenyladenosine  (cytosol)

15. tRNA-uridine uracilmutase
   trna <=> trnap  (mitochondrion)

16. tRNA-uridine uracilmutase
   trna uridine <=> trna pseudouridine  (cytosol)
   Genes: PAS_chr1-3_0271

17. tRNA-uridine uracilmutase
   trna uridine <=> trna pseudouridine  (mitochondrion)
   Genes: PAS_chr2-1_0777

18. Asp-tRNA(Asn):L-glutamine amido-ligase (ADP-forming)
   H2O + l-glutamine + ATP + l-aspartyl-trna(asn) => phosphate + l-glutamate + ADP + l-asparaginyl-trna(asn)  (cytosol)

19. Asp-tRNA(Asn):L-glutamine amido-ligase (ADP-forming)
   H2O + ATP + l-glutamine + l-aspartyl-trna(asn) => phosphate + ADP + l-glutamate + l-asparaginyl-trna(asn)  (mitochondrion)

20. L-serine:tRNASec ligase (AMP-forming)
   ATP + l-serine + trna(sec) => diphosphate + AMP + l-seryl-trna(sec)  (cytosol)
   Genes: PAS_chr1-4_0463

21. L-serine:tRNASec ligase (AMP-forming)
   ATP + l-serine + trna(sec) => diphosphate + AMP + l-seryl-trna(sec)  (mitochondrion)
   Genes: PAS_chr1-4_0104

22. Alanyl-tRNA synthetase, EC 6.1.1.7
   ATP + l-alanine + trna(ala) => diphosphate + AMP + l-alanyl-trna(ala)  (cytosol)
   Genes: PAS_chr3_0462

23. Arginyl-tRNA synthetase, EC 6.1.1.19
   ATP + l-arginine + trna(arg) => diphosphate + AMP + l-arginyl-trna(arg)  (cytosol)

24. Arginyl-tRNA synthetase, mitochondrial, EC 6.1.1.19
   ATP + l-arginine + trna(arg) => diphosphate + AMP + l-arginyl-trna(arg)  (mitochondrion)
   Genes: PAS_chr3_0166

25. Asparaginyl-tRNA synthetase, EC 6.1.1.22
   ATP + l-asparagine + trna(asn) => diphosphate + AMP + l-asparaginyl-trna(asn)  (cytosol)
   Genes: PAS_chr1-1_0390

26. asparaginyl-tRNA synthetase, miotchondrial, EC 6.1.1.22
   ATP + l-asparagine + trna(asn) => diphosphate + AMP + l-asparaginyl-trna(asn)  (mitochondrion)
   Genes: PAS_chr1-1_0392

27. Aspartyl-tRNA synthetase, EC 6.1.1.12, 6.1.1.23
   ATP + l-aspartate + trna(asp) => diphosphate + AMP + l-aspartyl-trna(asp)  (cytosol)
   Genes: PAS_chr1-4_0095

28. Aspartyl-tRNA synthetase, mitochondrial, EC 6.1.1.12, 6.1.1.23
   ATP + l-aspartate + trna(asp) => diphosphate + AMP + l-aspartyl-trna(asp)  (mitochondrion)
   Genes: PAS_chr4_0101

29. Cysteinyl-tRNA synthetase, EC 6.1.1.15, 6.1.1.16
   ATP + l-cysteine + trna(cys) => diphosphate + AMP + l-cysteinyl-trna(cys)  (cytosol)
   Genes: PAS_chr1-4_0514

30. Glutaminyl-tRNA synthetase, EC 6.1.1.18
   l-glutamine + ATP + trna(gln) => diphosphate + AMP + l-glutaminyl-trna(gln)  (cytosol)
   Genes: PAS_chr3_0285

31. Glycyl-tRNA synthetase, EC 6.1.1.14
   ATP + glycine + trna(gly) => diphosphate + AMP + glycyl-trna(gly)  (cytosol)
   Genes: PAS_chr3_0376

32. Histidyl-tRNA synthetase, EC 6.1.1.21
   ATP + l-histidine + trna(his) => diphosphate + AMP + l-histidyl-trna(his)  (cytosol)
   Genes: PAS_chr1-3_0244

33. histidyl-tRNA synthetase, mitochondrial, EC 6.1.1.21
   ATP + l-histidine + trna(his) => diphosphate + AMP + l-histidyl-trna(his)  (mitochondrion)
   Genes: PAS_chr1-3_0244

34. Isoleucyl-tRNA synthetase, EC 6.1.1.5
   ATP + l-isoleucine + trna(ile) => diphosphate + AMP + l-isoleucyl-trna(ile)  (cytosol)
   Genes: PAS_chr4_0709

35. isoleucyl-tRNA synthetase, mitochondrial, EC 6.1.1.5
   ATP + l-isoleucine + trna(ile) => diphosphate + AMP + l-isoleucyl-trna(ile)  (mitochondrion)
   Genes: PAS_chr2-1_0123

36. Leucyl-tRNA synthetase, EC 6.1.1.4
   ATP + l-leucine + trna(leu) => diphosphate + AMP + l-leucyl-trna(leu)  (cytosol)
   Genes: PAS_chr4_0393

37. leucyl-tRNA synthetase, mitochondrial, EC 6.1.1.4
   ATP + l-leucine + trna(leu) => diphosphate + AMP + l-leucyl-trna(leu)  (mitochondrion)
   Genes: PAS_chr1-4_0534

38. Lysyl-tRNA synthetase, EC 6.1.1.6
   ATP + l-lysine + trna(lys) => diphosphate + AMP + l-lysine-trna (lys)  (cytosol)
   Genes: PAS_chr3_0949

39. Lysyl-tRNA synthetase, mitochondrial, EC 6.1.1.6
   ATP + l-lysine + trna(lys) => diphosphate + AMP + l-lysine-trna (lys)  (mitochondrion)
   Genes: PAS_chr1-1_0047

40. Methionyl-tRNA synthetase, EC 6.1.1.10
   ATP + l-methionine + trna(met) => diphosphate + AMP + l-methionyl-trna (met)  (cytosol)
   Genes: PAS_chr2-1_0346

41. methionyl-tRNA synthetase, mitochondrial, EC 6.1.1.10
   ATP + l-methionine + trna(met) => diphosphate + AMP + l-methionyl-trna (met)  (mitochondrion)
   Genes: PAS_chr2-1_0396

42. Methionyl-tRNA formyltransferase, mitochondrial, EC 2.1.2.9
   10-formyltetrahydrofolate + l-methionyl-trna (met) => h+ + tetrahydrofolate + n-formylmethionyl-trna  (mitochondrion)
   Genes: PAS_chr1-1_0212

43. Phenylalanyl-tRNA synthetase, EC 6.1.1.20
   ATP + l-phenylalanine + trna(phe) => diphosphate + AMP + l-phenylalanyl-trna(phe)  (cytosol)
   Genes: PAS_chr3_0144 and PAS_chr4_0276

44. phenylalanyl-tRNA synthetase, mitochondrial, EC 6.1.1.20
   ATP + l-phenylalanine + trna(phe) => diphosphate + AMP + l-phenylalanyl-trna(phe)  (mitochondrion)
   Genes: PAS_chr1-4_0558

45. Prolyl-tRNA synthetase, EC 6.1.1.15
   ATP + l-proline + trna(pro) => diphosphate + AMP + l-prolyl-trna(pro)  (cytosol)
   Genes: PAS_chr1-1_0391

46. Seryl-tRNA synthetase, EC 6.1.1.11
   ATP + l-serine + trna(ser) => diphosphate + AMP + l-seryl-trna(ser)  (cytosol)
   Genes: PAS_chr1-4_0463

47. Threonyl-tRNA synthetase, EC 6.1.1.3
   ATP + l-threonine + trna(thr) => diphosphate + AMP + l-threonyl-trna(thr)  (cytosol)
   Genes: PAS_chr2-2_0238

48. threonyl-tRNA synthetase, mitochondrial, EC 6.1.1.3
   ATP + l-threonine + trna(thr) => diphosphate + AMP + l-threonyl-trna(thr)  (mitochondrion)
   Genes: PAS_chr2-1_0673

49. Tryptophanyl-tRNA synthetase, EC 6.1.1.2
   ATP + l-tryptophan + trna(trp) => diphosphate + AMP + l-tryptophanyl-trna(trp)  (cytosol)
   Genes: PAS_chr3_0165

50. Tryptophanyl-tRNA synthetase, mitochondrial, EC 6.1.1.2
   ATP + l-tryptophan + trna(trp) => diphosphate + AMP + l-tryptophanyl-trna(trp)  (mitochondrion)
   Genes: PAS_chr2-2_0245

51. tyrosyl-tRNA synthetase, EC 6.1.1.1
   ATP + l-tyrosine + trna(tyr) => diphosphate + AMP + l-tyrosyl-trna(tyr)  (cytosol)
   Genes: PAS_chr4_0522 or PAS_chr3_1110

52. tyrosyl-tRNA synthetase, mitochondrial, EC 6.1.1.1
   ATP + l-tyrosine + trna(tyr) => diphosphate + AMP + l-tyrosyl-trna(tyr)  (mitochondrion)
   Genes: PAS_chr3_1110

53. Valyl-tRNA synthetase, EC 6.1.1.9
   ATP + l-valine + trna(val) => diphosphate + AMP + l-valyl-trna(val)  (cytosol)
   Genes: PAS_chr3_0754

54. valyl-tRNA synthetase, mitochondrial, EC 6.1.1.9
   ATP + l-valine + trna(val) => diphosphate + AMP + l-valyl-trna(val)  (mitochondrion)
   Genes: PAS_chr3_0754

Genes: PAS_chr2-1_0400, PAS_chr4_0705, PAS_chr4_0715, PAS_chr2-2_0209, PAS_chr1-4_0104, PAS_chr1-4_0463, PAS_chr1-3_0271, PAS_chr2-1_0777, PAS_chr3_0462, PAS_chr3_0166, PAS_chr1-1_0390, PAS_chr1-1_0392, PAS_chr1-4_0095, PAS_chr4_0101, PAS_chr1-4_0514, PAS_chr1-1_0212, PAS_chr3_0285, PAS_chr1-4_0598, PAS_chr1-1_0241, PAS_chr3_0376, PAS_chr1-3_0244, PAS_chr4_0709, PAS_chr2-1_0123, PAS_chr4_0393, PAS_chr1-4_0534, PAS_chr3_0949, PAS_chr1-1_0047, PAS_chr2-1_0346, PAS_chr2-1_0396, PAS_chr3_0144, PAS_chr4_0276, PAS_chr1-4_0558, PAS_chr1-1_0391, PAS_chr2-2_0238, PAS_chr2-1_0673, PAS_chr3_0165, PAS_chr2-2_0245, PAS_chr4_0522, PAS_chr3_1110, PAS_chr3_0754

Subsystem: tRNA charging